guanine and guanosine salvage II in Hyphomicrobium nitrativorans
Subsystem of Hyphomicrobium-nitrativorans (paromita98/RECONSTRUCTION-OF-GENOME-SCALE-METABOLIC-MODEL), a genome-scale metabolic model of Hyphomicrobium nitrativorans. It holds 7 reactions and 1 gene.

reaction | equation | compartment | EC | gene rule | PMID
AMP:diphosphate phospho-D-ribosyltransferase | Adenine + PRPP → H+ + AMP + PPi | cytosol | 2.4.2.7 | NC_022997_1_3617903_3617388 | -
IMP:diphosphate phospho-D-ribosyltransferase | PRPP + HYXN → H+ + PPi + IMP | cytosol | 2.4.2.8 | - | -
GMP:diphosphate 5-phospho-alpha-D-ribosyltransferase | PRPP + Guanine → H+ + PPi + GMP | cytosol | 2.4.2.7 | NC_022997_1_3617903_3617388 | -
XMP:pyrophosphate phosphoribosyltransferase | PRPP + XAN → H+ + PPi + XMP | cytosol | 2.4.2.8 | - | -
6-thioinosine 5'-monophosphate:diphosphate phospho-D-ribosyltransferase | PRPP + Mercaptopurine ⇌ PPi + 6-Thioinosine 5'-monophosphate | cytosol | 2.4.2.8 | - | -
6-methylthiopurine 5'-monophosphate ribonucleotide:diphosphate phospho-D-ribosyltransferase | PRPP + 6-Methylmercaptopurine → PPi + 6-Methylthioinosine-5'-monophosphate | cytosol | 2.4.2.8 | - | -
6-thioguanosine monophosphate:diphosphate phospho-D-ribosyltransferase | PRPP + Thioguanine ⇌ PPi + 6-Thioguanosine monophosphate | cytosol | 2.4.2.8 | - | -